AGORA2 Pseudomonas aeruginosa 9BR: Drug metabolism
Organism: Pseudomonas aeruginosa 9BR
6 reactions and 2 genes.
Reactions are grouped by the subsystem they have in other AGORA2 strains.

- 5,6-Dihydro-5-fluorouracil + NADP+ ⇌ 5-Fluorouracil + H+ + NADPH in the cytoplasm. Dihydrouracil Dehydrogenase (NADP) (5,6-dihydro-fluorouracil), encoded by 1051005.3.459_36.peg.
- O2 [periplasm] + R788 (Fostamatinib) [periplasm] → CO2 [periplasm] + H+ [cytoplasm] + phosphate [cytoplasm] + R406 [periplasm]. Glycerone Phosphate Phosphohydrolase (Fostamatinib), periplasmatic, no gene assigned.
- 4 H+ [cytoplasm] + 0.5 O2 [cytoplasm] + Ubiquinol-8 [cytoplasm] → H2O [cytoplasm] + 4 H+ [periplasm] + Ubiquinone-8 [cytoplasm]. Cytochrome Cbb3 oxidase (Ubiquinol), periplasmatic, no gene assigned.
- 5-Fluorocytosine + H2O + H+ → 5-Fluorouracil + Ammonium in the cytoplasm. Cytosine Deaminase (5-Fluorocytosine), encoded by 1051005.3.457.peg.
- ATP [cytoplasm] + H2O [cytoplasm] + potassium [periplasm] → ADP [cytoplasm] + H+ [periplasm] + potassium [cytoplasm] + phosphate [cytoplasm]. H+/K+ Gastric/Non-Gastric P-ATPase And ABC ATPase, periplasmatic (EC 3.6.3.10, 3.6.3.12), no gene assigned.
- 2 H+ [periplasm] + NADH [cytoplasm] + NADP+ [cytoplasm] → 2 H+ [cytoplasm] + NAD+ [cytoplasm] + NADPH [cytoplasm]. NAD(P) transhydrogenase, periplasmatic (EC 1.6.1.1), no gene assigned.